A KEGG organism pathway
Organism: Brevundimonas sp. GW460-12-10-14-LB2 (Prokaryotes > Bacteria > Alphaproteobacteria > Brevundimonas)
The steps and any description are KEGG's general ones. This genome's genes are matched to them by orthology.

## Reactions
Succinate semialdehyde => Succinate. Succinate semialdehyde + NAD+ + H2O <=> Succinate + NADH + H+ (R00713, EC 1.2.1.16). Catalysed by succinate-semialdehyde dehydrogenase / glutarate-semialdehyde dehydrogenase: gabD (A4249_14765), A4249_12770.
Succinate semialdehyde => Succinate. Succinate semialdehyde + NADP+ + H2O <=> Succinate + NADPH + H+ (R00714, EC 1.2.1.16, 1.2.1.79). Catalysed by succinate-semialdehyde dehydrogenase / glutarate-semialdehyde dehydrogenase: gabD, A4249_12770.
L-Glutamate <=> Ammonia + 2-Oxoglutarate. L-Glutamate + NAD+ + H2O <=> 2-Oxoglutarate + Ammonia + NADH + H+ (R00243, EC 1.4.1.2). Catalysed by glutamate dehydrogenase: A4249_13515.
L-Glutamate <=> Ammonia + 2-Oxoglutarate. L-Glutamate + NADP+ + H2O <=> 2-Oxoglutarate + Ammonia + NADPH + H+ (R00248, EC 1.4.1.13). Catalysed by glutamate synthase (NADPH) large chain: A4249_16110; glutamate synthase (NADPH) small chain: A4249_16115.
L-Glutamine + 2-Oxoglutarate => L-Glutamate. 2 L-Glutamate + NADP+ <=> L-Glutamine + 2-Oxoglutarate + NADPH + H+ (R00114, EC 1.4.1.13). Catalysed by glutamate synthase (NADPH) large chain: A4249_16110; glutamate synthase (NADPH) small chain: A4249_16115.
L-Glutamate => L-Glutamine. ATP + L-Glutamate + Ammonia <=> ADP + Orthophosphate + L-Glutamine (R00253, EC 6.3.1.2). Catalysed by glutamine synthetase: glnA (A4249_05675).
L-Glutamine => Ammonia + L-Glutamate. L-Glutamine + H2O <=> L-Glutamate + Ammonia (R00256, EC 3.5.1.2, 6.3.5.5). Catalysed by carbamoyl-phosphate synthase large subunit: A4249_00725; carbamoyl-phosphate synthase small subunit: A4249_16145; phosphoribosylformylglycinamidine synthase subunit PurQ / glutaminase: A4249_00870.
L-Glutamine => Carbamoyl phosphate. 2 ATP + L-Glutamine + HCO3- + H2O <=> 2 ADP + Orthophosphate + L-Glutamate + Carbamoyl phosphate (R00575, EC 6.3.5.5). Catalysed by carbamoyl-phosphate synthase large subunit: A4249_00725; carbamoyl-phosphate synthase small subunit: A4249_16145.
L-Glutamine => D-Glucosamine 6-phosphate. L-Glutamine + D-Fructose 6-phosphate <=> L-Glutamate + D-Glucosamine 6-phosphate (R00768, EC 2.6.1.16). Catalysed by glutamine---fructose-6-phosphate transaminase (isomerizing): A4249_13095.
L-Glutamine => 5-Phosphoribosylamine. 5-Phosphoribosylamine + Diphosphate + L-Glutamate <=> L-Glutamine + 5-Phospho-alpha-D-ribose 1-diphosphate + H2O (R01072, EC 2.4.2.14). Catalysed by amidophosphoribosyltransferase: A4249_03740.
(S)-1-Pyrroline-5-carboxylate <=> L-Glutamate. (S)-1-Pyrroline-5-carboxylate + NAD+ + 2 H2O <=> L-Glutamate + NADH + H+ (R00707, EC 1.2.1.88). Catalysed by RHH-type transcriptional regulator, proline utilization regulon repressor / proline dehydrogenase / delta 1-pyrroline-5-carboxylate dehydrogenase: A4249_13055.
(S)-1-Pyrroline-5-carboxylate <=> L-Glutamate. (S)-1-Pyrroline-5-carboxylate + NADP+ + 2 H2O <=> L-Glutamate + NADPH + H+ (R00708, EC 1.2.1.88). Catalysed by RHH-type transcriptional regulator, proline utilization regulon repressor / proline dehydrogenase / delta 1-pyrroline-5-carboxylate dehydrogenase: A4249_13055.
L-Aspartate <=> Oxaloacetate. L-Aspartate + 2-Oxoglutarate <=> Oxaloacetate + L-Glutamate (R00355, EC 2.6.1.1). Catalysed by aspartate aminotransferase: A4249_04685.
L-Aspartate => Oxaloacetate. L-Aspartate + H2O + Oxygen <=> Oxaloacetate + Ammonia + Hydrogen peroxide (R00357, EC 1.4.3.16). Catalysed by L-aspartate oxidase: A4249_00630.
L-Asparagine => L-Aspartate. L-Asparagine + H2O <=> L-Aspartate + Ammonia (R00485, EC 3.5.1.1). Catalysed by L-asparaginase / beta-aspartyl-peptidase: A4249_12845, A4249_11220.
L-Aspartate <=> D-Aspartate (R00491, EC 5.1.1.13). Catalysed by aspartate racemase: A4249_15760.
L-Aspartate <=> L-Asparagine. ATP + L-Aspartate + L-Glutamine + H2O <=> AMP + Diphosphate + L-Asparagine + L-Glutamate (R00578, EC 6.3.5.4). Catalysed by asparagine synthase (glutamine-hydrolysing): A4249_01055.
L-Aspartate => N6-(1,2-Dicarboxyethyl)-AMP. GTP + IMP + L-Aspartate <=> GDP + Orthophosphate + N6-(1,2-Dicarboxyethyl)-AMP (R01135, EC 6.3.4.4). Catalysed by adenylosuccinate synthase: A4249_10080.
N6-(1,2-Dicarboxyethyl)-AMP => Fumarate. N6-(1,2-Dicarboxyethyl)-AMP <=> Fumarate + AMP (R01083, EC 4.3.2.2). Catalysed by adenylosuccinate lyase: A4249_00920.
L-Aspartate => N-Carbamoyl-L-aspartate. Carbamoyl phosphate + L-Aspartate <=> Orthophosphate + N-Carbamoyl-L-aspartate (R01397, EC 2.1.3.2). Catalysed by aspartate carbamoyltransferase catalytic subunit: pyrB (A4249_04265).
L-Aspartate => N-(L-Arginino)succinate. ATP + L-Citrulline + L-Aspartate <=> AMP + Diphosphate + N-(L-Arginino)succinate (R01954, EC 6.3.4.5). Catalysed by argininosuccinate synthase: A4249_14280.
N-(L-Arginino)succinate => Fumarate. N-(L-Arginino)succinate <=> Fumarate + L-Arginine (R01086, EC 4.3.2.1). Catalysed by argininosuccinate lyase: A4249_12560.

Name of this pathway: Alanine, aspartate and glutamate metabolism - Brevundimonas sp. GW460-12-10-14-LB2
KEGG pathway brg00250
Class: Metabolism > Amino acid metabolism
